548479.6 (emmamglass/ProbioticsAndWomensHealth): Selenocompound metabolism
Organism: Mobiluncus curtisii ATCC 43063
5 reactions and 15 genes.
The model file names no subsystems; reactions are grouped by the subsystem or pathway that their identifiers have in BiGG, VMH, KEGG or MetaCyc, so a group may be only a fragment of its pathway.
The model names genes by KEGG entries, such as fgi:OP10G_1121. These are probably homologs, not this organism's own genes.

- Selenite + 3 NADPH + 4 H+ <-> Selenide + 3 H2O + 3 NADP in the cytosol. Hydrogen selenide:NADP+ oxidoreductase (EC 1.8.1.-, 1.8.1.9), encoded by fgi:OP10G_1121 or mcu:HMPREF0573_10702 or miz:BAB75_14825 or tfa:BW733_11380 or mauu:NCTC10437_03774.
- Methylselenic acid + 2 NADPH + 3 H+ <-> Methaneselenol + 2 H2O + 2 NADP in the cytosol. methaneselenol:NADP+ oxidoreductase (EC 1.8.1.9), encoded by fgi:OP10G_1121 or mcu:HMPREF0573_10702 or miz:BAB75_14825 or tfa:BW733_11380 or mauu:NCTC10437_03774.
- Selenocystathionine + H2O <-> Selenohomocysteine + NH3 + Pyruvate in the cytosol. Selenocystathionine L-homocysteine-lyase (deaminating) (EC 4.4.1.8), encoded by tta:Theth_1508 or mcu:HMPREF0573_10336.
- 5-Methyltetrahydropteroyltri-L-glutamate + Selenohomocysteine <-> Selenomethionine + Tetrahydropteroyltri-L-glutamate in the cytosol. 5-methyltetrahydropteroyltri-L-glutamate:L-selenohomocysteine Se-methyltransferase (EC 2.1.1.13, 2.1.1.14), encoded by mcu:HMPREF0573_10422 or actp:B6G06_08650.
- Selenate + ATP <-> PPi + Adenylylselenate in the cytosol. ATP:selenate adenylyltransferase (EC 2.7.7.4), encoded by aar:Acear_2132 or azz:DEW08_13305 or cth:Cthe_2537 or brc:BCCGELA001_32535 or noa:BKM31_10935 or brk:CWS35_01960.